One subsystem of BC01_08 (blhansen/GEM_method_review), a genome-scale metabolic model of an organism or community that the file does not name: 11 reactions and 22 genes.
The model file names no subsystems; reactions are grouped by the subsystem or pathway that their identifiers have in BiGG, VMH, KEGG or MetaCyc, so a group may be only a fragment of its pathway.

- ATP(4-) + myo-inositol 1,3,4,5,6-pentakisphosphate(10-) => ADP(3-) + H+ + myo-inositol hexakisphosphate(12-) in the cytoplasm. inositol-1,3,4,5,6-pentakisphosphate 2-kinase, no gene assigned.
- ATP(4-) + 1-phosphatidyl-1D-myo-inositol 5-phosphate(3-) => ADP(3-) + H+ + 1-phosphatidyl-1D-myo-inositol 3,5-bisphosphate(5-) in the cytoplasm. phosphatidylinositol-5-phosphate 3-kinase, encoded by (HGNC:8979 and HGNC:8976) or (HGNC:30035 and HGNC:8978) or (HGNC:8979 and HGNC:8975) or (HGNC:8977 and HGNC:8979) or HGNC:8972 or HGNC:8971 or (HGNC:8977 and HGNC:8980) or (HGNC:8979 and HGNC:8977) or (HGNC:8980 and HGNC:8976) or (HGNC:8975 and HGNC:8979) or HGNC:8973 or (HGNC:8975 and HGNC:8981) or (HGNC:8976 and HGNC:8979) or (HGNC:16977 and HGNC:8978) or (HGNC:8976 and HGNC:8981) or (HGNC:8977 and HGNC:8979) or (HGNC:8980 and HGNC:8975) or HGNC:8974 or (HGNC:8977 and HGNC:8981) or (HGNC:8976 and HGNC:8979) or (HGNC:8975 and HGNC:8979).
- H2O + myo-inositol hexakisphosphate(12-) => myo-inositol 1,3,4,5,6-pentakisphosphate(10-) + phosphate in the nucleus. diphosphoinositol-1,3,4,6-tetrakisphosphate diphosphohydrolase, nucleus, encoded by HGNC:17269 or HGNC:17313 or HGNC:18360.
- H2O + 5 H+ + 1-phosphatidyl-1D-myo-inositol 3,4,5-trisphosphate(7-) => 1-phosphatidyl-1D-myo-inositol 4,5-bisphosphate + phosphate in the cytoplasm. phosphatidylinositol-3,4,5-trisphosphate 3-phosphatase, encoded by HGNC:9588.
- ATP(4-) + 1-phosphatidyl-1D-myo-inositol 4,5-bisphosphate => ADP(3-) + 6 H+ + 1-phosphatidyl-1D-myo-inositol 3,4,5-trisphosphate(7-) in the cytoplasm. phosphatidylinositol 4,5-bisphosphate 3-kinase, encoded by (HGNC:16977 and HGNC:8978) or (HGNC:30035 and HGNC:8978) or (HGNC:8975 and HGNC:8979) or (HGNC:8975 and HGNC:8980) or (HGNC:8975 and HGNC:8981) or (HGNC:8976 and HGNC:8979) or (HGNC:8976 and HGNC:8980) or (HGNC:8976 and HGNC:8981) or (HGNC:8977 and HGNC:8979) or (HGNC:8977 and HGNC:8980) or (HGNC:8977 and HGNC:8981).
- H2O + 1-phosphatidyl-1D-myo-inositol 4,5-bisphosphate => 5 H+ + 1-phosphatidyl-1D-myo-inositol 4-phosphate(3-) + phosphate in the cytoplasm. phosphatidylinositol-4,5-bisphosphate 5-phosphatase, encoded by HGNC:11503 or HGNC:11504 or HGNC:21474 or HGNC:6077 or HGNC:8108.
- H2O + 1-phosphatidyl-1D-myo-inositol 4-phosphate(3-) => 1-phosphatidyl-1D-myo-inositol(1-) + phosphate in the cytoplasm. phosphatidylinositol-4-phosphate 4-phosphatase, no gene assigned.
- ATP(4-) + 1-phosphatidyl-1D-myo-inositol(1-) => ADP(3-) + H+ + 1-phosphatidyl-1D-myo-inositol 3-phosphate(3-) in the cytoplasm. phosphatidylinositol 3-kinase, encoded by (HGNC:16977 and HGNC:8978) or (HGNC:30035 and HGNC:8978) or HGNC:8971 or HGNC:8972 or HGNC:8973 or HGNC:8974 or (HGNC:8975 and HGNC:8979) or (HGNC:8975 and HGNC:8980) or (HGNC:8975 and HGNC:8981) or (HGNC:8976 and HGNC:8979) or (HGNC:8976 and HGNC:8980) or (HGNC:8976 and HGNC:8981) or (HGNC:8977 and HGNC:8979) or (HGNC:8977 and HGNC:8980) or (HGNC:8977 and HGNC:8981).
- H2O + 5 H+ + 1-phosphatidyl-1D-myo-inositol 3,4,5-trisphosphate(7-) => 1-phosphatidyl-1D-myo-inositol 4,5-bisphosphate + phosphate in the nucleus. phosphatidylinositol-3,4,5-trisphosphate 3-phosphatase, nuclear, encoded by HGNC:9588.
- ATP(4-) + 1-phosphatidyl-1D-myo-inositol 4,5-bisphosphate => ADP(3-) + 6 H+ + 1-phosphatidyl-1D-myo-inositol 3,4,5-trisphosphate(7-) in the nucleus. phosphatidylinositol 4,5-bisphosphate 3-kinase, nuclear, no gene assigned.
- H2O + 1-phosphatidyl-1D-myo-inositol 4,5-bisphosphate => 5 H+ + 1-phosphatidyl-1D-myo-inositol 4-phosphate(3-) + phosphate in the nucleus. phosphatidylinositol-4,5-bisphosphate 5-phosphatase, nuclear, no gene assigned.

Subsystem: Inositol phosphate metabolism